One subsystem of Mergem of Model Exported from COBRA Toolbox translated to bigg (mergem v1.1.0) (felipeg210303/Bacillus_GEMs_Paper), a genome-scale metabolic model of Bacillus subtilis subsp. subtilis str. 168: 7 reactions and 8 genes.
The model file names no subsystems; reactions are grouped by the subsystem or pathway that their identifiers have in BiGG, VMH, KEGG or MetaCyc, so a group may be only a fragment of its pathway.

1. O4-succinyl-L-homoserine:hydrogensulfideS-(3-amino-3-carboxypropyl)transferase;, EC 2.5.1.-, 2.5.1.48
   Hydrogen sulfide|Hydrogen-sulfide|H2S|Hydrogensulfide|Sulfide|h2s|Thioether + O-Succinyl-L-homoserine|O-succinyl-L-homoserine → L-Homocysteine|L-2-Amino-4-mercaptobutyric acid|L-homocysteine + Succinate|Succinic acid|Butanedionic acid|Ethylenesuccinic acid|succinate  (unknown or cytosol or extracellular)
   Genes: metI

2. homocysteine S-methyltransferase (EC 2.1.1.10)
   S-Adenosyl-L-methionine|S-Adenosylmethionine|Acylcarnitine|S-adenosyl-L-methionine|AdoMet|SAM|s-adenosyl-l-methionine + L-Homocysteine|L-2-Amino-4-mercaptobutyric acid|L-homocysteine → S-Adenosyl-L-homocysteine|S-Adenosylhomocysteine|S-adenosyl-L-homocysteine|s-adenosyl-homocysteine + H+|h+ + L-Methionine|Methionine|L-2-Amino-4methylthiobutyric acid|2-Amino-4-(methylthio)butyric acid|L-methionine|methionine|l-methionine  (unknown or cytosol or extracellular)
   Genes: ybgG

3. 5'-methylthioadenosine nucleosidase (EC 3.2.2.16)|S-adenosylhomocysteine nucleosidase (EC 3.2.2.9)
   S-Adenosyl-L-homocysteine|S-Adenosylhomocysteine|S-adenosyl-L-homocysteine|s-adenosyl-homocysteine + H2O|Water|HO-|OH-|h2o ⇌ Adenine|6-Aminopurine|adenine + S-Ribosyl-L-homocysteine|S-D-Ribosyl-L-homocysteine|Ribose-5-S-homocysteine|S-Ribosylhomocysteine|S-(5-Deoxy-D-ribos-5-yl)-L-homocysteine|S-ribosyl-L-homocysteine|s-d-ribosyl-l-homocysteine  (unknown or cytosol or extracellular)
   Genes: mtnN

4. Autoinducer-2 production protein LuxS|S-ribosylhomocysteine lyase (EC 4.4.1.21)
   S-Ribosyl-L-homocysteine|S-D-Ribosyl-L-homocysteine|Ribose-5-S-homocysteine|S-Ribosylhomocysteine|S-(5-Deoxy-D-ribos-5-yl)-L-homocysteine|S-ribosyl-L-homocysteine|s-d-ribosyl-l-homocysteine ⇌ (S)-4,5-dihydroxypentan-2,3-dione + L-Homocysteine|L-2-Amino-4-mercaptobutyric acid|L-homocysteine  (unknown or cytosol or extracellular)
   Genes: luxS

5. Methionine synthase II (cobalamin-independent), EC 2.1.1.13
   5-Methyltetrahydrofolate|5-methyltetrahydrofolate + L-Homocysteine|L-2-Amino-4-mercaptobutyric acid|L-homocysteine ⇌ L-Methionine|Methionine|L-2-Amino-4methylthiobutyric acid|2-Amino-4-(methylthio)butyric acid|L-methionine|methionine|l-methionine + Tetrahydrofolate|5,6,7,8-Tetrahydrofolate|Tetrahydrofolic acid|THF|(6S)-Tetrahydrofolate|(6S)-Tetrahydrofolic acid|(6S)-THFA|tetrahydrofolate|5-6-7-8-Tetrahydrofolate|thf  (unknown or cytosol or extracellular)
   Genes: metE or (yxjH and yxjG)

6. Cystathionine beta-synthase (EC 4.2.1.22), EC 2.5.1, 2.5.1.48
   L-Homocysteine|L-2-Amino-4-mercaptobutyric acid|L-homocysteine + L-Serine|L-2-Amino-3-hydroxypropionic acid|L-3-Hydroxy-alanine|L-serine|Serine|l-serine|2-Amino-3-hydroxypropionic acid|3-Hydroxyalanine|serine|DL-Serine ⇌ Cystathionine|L-Cystathionine|cystathionine + H2O|Water|HO-|OH-|h2o  (unknown or cytosol or extracellular)
   Genes: mccA

7. Cystathionine gamma-synthase (EC 2.5.1.48), EC 4.2.99.9, 4.3.1
   H2O|Water|HO-|OH-|h2o + O-Succinyl-L-homoserine|O-succinyl-L-homoserine → 2-Oxobutanoate|2-Ketobutyric acid|2-Oxobutyric acid|2-Oxobutyrate|2-Oxobutanoic acid|alpha-Ketobutyric acid|alpha-Ketobutyrate|2-oxobutanoate + H+|h+ + NH3|Ammonia|Ammonium|NH4+|NH4plus|nh4+ + Succinate|Succinic acid|Butanedionic acid|Ethylenesuccinic acid|succinate  (unknown or cytosol or extracellular)
   Genes: metI

Subsystem: Methionine Metabolism